Model Exported from COBRA Toolbox (pwendering/COMMIT): Reactions with no subsystem (part 3 of 8)
Organism: an organism or community that the file does not name
1624 reactions and 662 genes.

381. MNXR104766_c
   H+ + Oxidized thioredoxin + Nicotinamide adenine dinucleotide phosphate - reduced -> Nicotinamide adenine dinucleotide phosphate + Reduced thioredoxin  (cytosol)
   Genes: Soil773|Soil773.peg.3054 or Soil773|Soil773.peg.3115 or Soil773|Soil773.peg.3899 or (Soil773|Soil773.peg.2200 and Soil773|Soil773.peg.3899)

382. MNXR138594_c
   L-methionine-R-sulfoxide + Reduced thioredoxin -> Oxidized thioredoxin + H2O + L-Methionine  (cytosol)
   Genes: Soil773|Soil773.peg.1481 or Soil773|Soil773.peg.192 or Soil773|Soil773.peg.2200 or Soil773|Soil773.peg.3058 or (Soil773|Soil773.peg.2200 and Soil773|Soil773.peg.3058)

383. MNXR138033_c
   H+ + Thiosulfate + O Acetyl L homoserine + 2 Reduced thioredoxin <-> 2 Sulfite + 2 Oxidized thioredoxin + Acetate + L-Homocysteine  (cytosol)
   Genes: Soil773|Soil773.peg.2706 or Soil773|Soil773.peg.2760

384. MNXR104650_c
   5 H+ + 2 Sulfite + 3 Nicotinamide adenine dinucleotide phosphate - reduced -> 3 H2O + 3 Nicotinamide adenine dinucleotide phosphate + hydrogen sulfide  (cytosol)
   Genes: Soil773|Soil773.peg.3857 or Soil773|Soil773.peg.3858

385. MNXR97007_c
   O-Acetyl-L-serine + hydrogen sulfide <-> H+ + Acetate + L-Cysteine  (cytosol)
   Genes: Soil773|Soil773.peg.3852

386. MNXR95269_c
   Acetate + ATP <-> Acetyl phosphate + ADP  (cytosol)
   Genes: Soil773|Soil773.peg.1341 or Soil773|Soil773.peg.2540

387. MNXR95427_c
   H2O + Acetyl phosphate -> H+ + Acetate + Phosphate  (cytosol)
   Genes: Soil773|Soil773.peg.475

388. MNXR95413_c
   Coenzyme A + Acetate + ATP -> Diphosphate + AMP + Acetyl-CoA  (cytosol)
   Genes: Soil773|Soil773.peg.2510

389. MNXR100911_c
   23 H+ + Acetyl-CoA + 8 Malonyl-CoA + 16 Nicotinamide adenine dinucleotide phosphate - reduced -> 9 Coenzyme A + 8 CO2 + 7 H2O + Octadecanoate (n-C18:0) + 16 Nicotinamide adenine dinucleotide phosphate  (cytosol)
   Genes: Soil773|Soil773.peg.1535 or (Soil773|Soil773.peg.1331 and Soil773|Soil773.peg.1535)

390. MNXR99164_c
   Coenzyme A + Octadecanoate (n-C18:0) + ATP -> H+ + Diphosphate + AMP + Stearoyl-CoA (n-C18:0CoA)  (cytosol)
   Genes: Soil773|Soil773.peg.3882 or Soil773|Soil773.peg.3458 or Soil773|Soil773.peg.1370

391. MNXR95317_c
   Stearoyl-CoA (n-C18:0CoA) + Flavin adenine dinucleotide oxidized <-> Flavin adenine dinucleotide reduced + Trans-Octadec-2-enoyl-CoA  (cytosol)
   Genes: Soil773|Soil773.peg.232 or Soil773|Soil773.peg.2744 or Soil773|Soil773.peg.886

392. MNXR96942_c
   Octadecenoyl-CoA (n-C18:1CoA) <-> Trans-Octadec-2-enoyl-CoA  (cytosol)
   Genes: Soil773|Soil773.peg.433 or Soil773|Soil773.peg.975

393. MNXR97893_c
   (S)-3-Hydroxyoctadecanoyl-CoA <-> H2O + Trans-Octadec-2-enoyl-CoA  (cytosol)
   Genes: Soil773|Soil773.peg.2887 or Soil773|Soil773.peg.975

394. MNXR99133_c
   H2O + Stearoyl-CoA (n-C18:0CoA) -> H+ + Coenzyme A + Octadecanoate (n-C18:0)  (cytosol)
   Genes: Soil773|Soil773.peg.1427

395. MNXR136209_c
   H+ + Stearoyl-CoA (n-C18:0CoA) + 1-octadecanoyl-sn-glycerol 3-phosphate -> Coenzyme A + 1,2-dioctadecanoyl-sn-glycerol 3-phosphate  (cytosol)
   Genes: Soil773|Soil773.peg.2638 or Soil773|Soil773.peg.3677

396. MNXR127022_c
   Stearoyl-CoA (n-C18:0CoA) + Glycerol 3-phosphate -> Coenzyme A + 1-octadecanoyl-sn-glycerol 3-phosphate  (cytosol)
   Genes: Soil773|Soil773.peg.2306

397. MNXR100913_c
   H+ + Malonyl-[acyl-carrier protein] + Acetyl-CoA -> Coenzyme A + Acetoacetyl-ACP + CO2  (cytosol)
   Genes: Soil773|Soil773.peg.1535 or Soil773|Soil773.peg.3613 or Soil773|Soil773.peg.3756 or Soil773|Soil773.peg.3885

398. MNXR96378_c
   14 H+ + Acetoacetyl-ACP + 4 Malonyl-[acyl-carrier protein] + 10 Nicotinamide adenine dinucleotide phosphate - reduced -> 4 CO2 + 5 H2O + 10 Nicotinamide adenine dinucleotide phosphate + Dodecanoyl-ACP (n-C12:0ACP) + 4 Acyl carrier protein  (cytosol)
   Genes: (Soil773|Soil773.peg.1224 and Soil773|Soil773.peg.1225 and Soil773|Soil773.peg.3753) or (Soil773|Soil773.peg.1224 and Soil773|Soil773.peg.2953 and Soil773|Soil773.peg.3753) or (Soil773|Soil773.peg.1225 and Soil773|Soil773.peg.3751 and Soil773|Soil773.peg.3753) or (Soil773|Soil773.peg.2953 and Soil773|Soil773.peg.3751 and Soil773|Soil773.peg.3753)

399. MNXR95395_c
   H+ + Dodecanoyl-ACP (n-C12:0ACP) + Phosphate -> Dodecanoly-phosphate (n-C12:0) + Acyl carrier protein  (cytosol)
   Genes: Soil773|Soil773.peg.3752

400. MNXR95876_c
   Dodecanoly-phosphate (n-C12:0) + H2O -> 2 H+ + Dodecanoate (n-C12:0) + Phosphate  (cytosol)
   Genes: Soil773|Soil773.peg.475

401. MNXR123649_c
   Coenzyme A + Myristoyl ACP <-> Tetradecanoyl-CoA (n-C14:0CoA) + Acyl carrier protein  (cytosol)
   Genes: Soil773|Soil773.peg.3875 or Soil773|Soil773.peg.3878 or Soil773|Soil773.peg.3877 or Soil773|Soil773.peg.3879 or Soil773|Soil773.peg.2399 or Soil773|Soil773.peg.3754 or Soil773|Soil773.peg.3880 or Soil773|Soil773.peg.3427

402. MNXR95300_c
   Tetradecanoyl-CoA (n-C14:0CoA) + Flavin adenine dinucleotide oxidized <-> Flavin adenine dinucleotide reduced + Trans-Tetradec-2-enoyl-CoA  (cytosol)
   Genes: Soil773|Soil773.peg.2179 or Soil773|Soil773.peg.232 or Soil773|Soil773.peg.2744 or Soil773|Soil773.peg.886

403. MNXR96940_c
   Tetradecenoyl-CoA (n-C14:1CoA) <-> Trans-Tetradec-2-enoyl-CoA  (cytosol)
   Genes: Soil773|Soil773.peg.433 or Soil773|Soil773.peg.975

404. MNXR97891_c
   H2O + Trans-Tetradec-2-enoyl-CoA -> (S)-3-Hydroxytetradecanoyl-CoA  (cytosol)
   Genes: Soil773|Soil773.peg.2887 or Soil773|Soil773.peg.975 or Soil773|Soil773.peg.3543

405. MNXR100547_c_2
   (S)-3-Hydroxytetradecanoyl-CoA + Nicotinamide adenine dinucleotide -> H+ + Nicotinamide adenine dinucleotide - reduced + 3-Oxotetradecanoyl-CoA  (cytosol)
   Genes: Soil773|Soil773.peg.2887 or Soil773|Soil773.peg.3551 or Soil773|Soil773.peg.433

406. MNXR99129_c
   H2O + Tetradecanoyl-CoA (n-C14:0CoA) -> H+ + Coenzyme A + Tetradecanoate (n-C14:0)  (cytosol)
   Genes: Soil773|Soil773.peg.1427 or Soil773|Soil773.peg.2362

407. MNXR126823_c
   Tetradecanoyl-CoA (n-C14:0CoA) + Glycerol 3-phosphate -> Coenzyme A + 1-tetradecanoyl-sn-glycerol 3-phosphate  (cytosol)
   Genes: Soil773|Soil773.peg.2306

408. MNXR95559_c
   1-tetradecanoyl-sn-glycerol 3-phosphate + Myristoyl-ACP (n-C14:0ACP) -> 1,2-ditetradecanoyl-sn-glycerol 3-phosphate + Acyl carrier protein  (cytosol)
   Genes: Soil773|Soil773.peg.2638 or Soil773|Soil773.peg.3598

409. MNXR97155_c
   H+ + 1,2-ditetradecanoyl-sn-glycerol 3-phosphate + CTP -> Diphosphate + CDP-1,2-ditetradecanoylglycerol  (cytosol)
   Genes: Soil773|Soil773.peg.2948

410. MNXR102590_c
   CDP-1,2-ditetradecanoylglycerol + Glycerol 3-phosphate -> H+ + CMP + Phosphatidylglycerophosphate (ditetradecanoyl, n-C14:0)  (cytosol)
   Genes: Soil773|Soil773.peg.1346

411. MNXR102561_c
   H2O + Phosphatidylglycerophosphate (ditetradecanoyl, n-C14:0) -> Phosphatidylglycerol (ditetradecanoyl, n-C14:0) + Phosphate  (cytosol)
   Genes: Soil773|Soil773.peg.1750 or Soil773|Soil773.peg.3497

412. MNXR102348_c
   H2O + 1,2-ditetradecanoyl-sn-glycerol 3-phosphate -> 1,2-Diacyl-sn-glycerol (ditetradecanoyl, n-C14:0) + Phosphate  (cytosol)
   Genes: Soil773|Soil773.peg.3497

413. MNXR97092_c
   1,2-Diacyl-sn-glycerol (ditetradecanoyl, n-C14:0) + ATP -> H+ + 1,2-ditetradecanoyl-sn-glycerol 3-phosphate + ADP  (cytosol)
   Genes: Soil773|Soil773.peg.1656

414. MNXR114020_c
   H+ + Coenzyme A + hexadecanoyl acp <-> Palmitoyl-CoA (n-C16:0CoA) + Acyl carrier protein  (cytosol)
   Genes: Soil773|Soil773.peg.3878 or Soil773|Soil773.peg.3875 or Soil773|Soil773.peg.3877 or Soil773|Soil773.peg.2399 or Soil773|Soil773.peg.3879 or Soil773|Soil773.peg.3754 or Soil773|Soil773.peg.3880 or Soil773|Soil773.peg.3427

415. MNXR95301_c
   Flavin adenine dinucleotide oxidized + Palmitoyl-CoA (n-C16:0CoA) <-> Flavin adenine dinucleotide reduced + Trans-Hexadec-2-enoyl-CoA  (cytosol)
   Genes: Soil773|Soil773.peg.2179 or Soil773|Soil773.peg.232 or Soil773|Soil773.peg.2744 or Soil773|Soil773.peg.886

416. MNXR96941_c
   Hexadecenoyl-CoA (n-C16:1CoA) <-> Trans-Hexadec-2-enoyl-CoA  (cytosol)
   Genes: Soil773|Soil773.peg.433 or Soil773|Soil773.peg.975

417. MNXR97892_c
   H2O + Trans-Hexadec-2-enoyl-CoA -> (S)-3-Hydroxyhexadecanoyl-CoA  (cytosol)
   Genes: Soil773|Soil773.peg.2887 or Soil773|Soil773.peg.975 or Soil773|Soil773.peg.3543

418. MNXR100548_c_2
   Nicotinamide adenine dinucleotide + (S)-3-Hydroxyhexadecanoyl-CoA -> H+ + Nicotinamide adenine dinucleotide - reduced + 3-Oxohexadecanoyl-CoA  (cytosol)
   Genes: Soil773|Soil773.peg.2887 or Soil773|Soil773.peg.3551 or Soil773|Soil773.peg.433

419. MNXR95203_c_2
   Coenzyme A + 3-Oxohexadecanoyl-CoA -> Acetyl-CoA + Tetradecanoyl-CoA (n-C14:0CoA)  (cytosol)
   Genes: Soil773|Soil773.peg.2595

420. MNXR100915_c
   22 H+ + Acetyl-CoA + 8 Malonyl-CoA + 15 Nicotinamide adenine dinucleotide phosphate - reduced -> 9 Coenzyme A + 8 CO2 + 7 H2O + Octadecenoate (n-C18:1) + 15 Nicotinamide adenine dinucleotide phosphate  (cytosol)
   Genes: Soil773|Soil773.peg.1535 or (Soil773|Soil773.peg.1331 and Soil773|Soil773.peg.1535)

421. MNXR100917_c
   17 H+ + Acetyl-CoA + 6 Malonyl-CoA + 12 Nicotinamide adenine dinucleotide phosphate - reduced -> 7 Coenzyme A + 6 CO2 + Tetradecanoate (n-C14:0) + 5 H2O + 12 Nicotinamide adenine dinucleotide phosphate  (cytosol)
   Genes: Soil773|Soil773.peg.1535 or (Soil773|Soil773.peg.1331 and Soil773|Soil773.peg.1535)

422. MNXR100923_c
   19 H+ + Acetyl-CoA + 7 Malonyl-CoA + 13 Nicotinamide adenine dinucleotide phosphate - reduced -> 8 Coenzyme A + 7 CO2 + 6 H2O + 13 Nicotinamide adenine dinucleotide phosphate + Hexadecenoate (n-C16:1)  (cytosol)
   Genes: Soil773|Soil773.peg.1535 or (Soil773|Soil773.peg.1331 and Soil773|Soil773.peg.1535)

423. MNXR100924_c
   20 H+ + Acetyl-CoA + 7 Malonyl-CoA + 14 Nicotinamide adenine dinucleotide phosphate - reduced -> Hexadecanoate (n-C16:0) + 8 Coenzyme A + 7 CO2 + 6 H2O + 14 Nicotinamide adenine dinucleotide phosphate  (cytosol)
   Genes: Soil773|Soil773.peg.1535 or (Soil773|Soil773.peg.1331 and Soil773|Soil773.peg.1535)

424. MNXR99153_c
   Hexadecanoate (n-C16:0) + Coenzyme A + ATP -> Diphosphate + AMP + Palmitoyl-CoA (n-C16:0CoA)  (cytosol)
   Genes: Soil773|Soil773.peg.1370

425. MNXR99131_c
   H2O + Palmitoyl-CoA (n-C16:0CoA) -> H+ + Hexadecanoate (n-C16:0) + Coenzyme A  (cytosol)
   Genes: Soil773|Soil773.peg.1427 or Soil773|Soil773.peg.2362

426. MNXR99858_c
   H+ + Glycerol 3-phosphate + Palmitoyl-CoA (n-C16:0CoA) -> Coenzyme A + 1-hexadecanoyl-sn-glycerol 3-phosphate  (cytosol)
   Genes: Soil773|Soil773.peg.2306

427. MNXR95561_c
   Palmitoyl-ACP (n-C16:0ACP) + 1-hexadecanoyl-sn-glycerol 3-phosphate -> 1,2-dihexadecanoyl-sn-glycerol 3-phosphate + Acyl carrier protein  (cytosol)
   Genes: Soil773|Soil773.peg.1545 or Soil773|Soil773.peg.2638 or Soil773|Soil773.peg.3598

428. MNXR97157_c
   H+ + 1,2-dihexadecanoyl-sn-glycerol 3-phosphate + CTP -> Diphosphate + CDP-1,2-dihexadecanoylglycerol  (cytosol)
   Genes: Soil773|Soil773.peg.2948

429. MNXR96560_c
   Myo-Inositol + CDP-1,2-dihexadecanoylglycerol -> H+ + Phosphatidyl 1D myo inositol + CMP  (cytosol)

430. MNXR102900_c
   Phosphatidyl 1D myo inositol + H2O -> H+ + 1,2-Diacyl-sn-glycerol (dihexadecanoyl, n-C16:0) + 1D-myo-Inositol 1-phosphate  (cytosol)
   Genes: Soil773|Soil773.peg.2313

431. MNXR97094_c
   ATP + 1,2-Diacyl-sn-glycerol (dihexadecanoyl, n-C16:0) -> H+ + 1,2-dihexadecanoyl-sn-glycerol 3-phosphate + ADP  (cytosol)
   Genes: Soil773|Soil773.peg.1656

432. MNXR102350_c
   1,2-dihexadecanoyl-sn-glycerol 3-phosphate + H2O -> 1,2-Diacyl-sn-glycerol (dihexadecanoyl, n-C16:0) + Phosphate  (cytosol)
   Genes: Soil773|Soil773.peg.2313 or Soil773|Soil773.peg.3497

433. MNXR101570_c
   H2O + 1D-myo-Inositol 1-phosphate -> Myo-Inositol + Phosphate  (cytosol)
   Genes: Soil773|Soil773.peg.1684 or Soil773|Soil773.peg.267

434. MNXR100838_c
   Myo-Inositol + Nicotinamide adenine dinucleotide phosphate <-> H+ + Nicotinamide adenine dinucleotide phosphate - reduced + 2-Inosose  (cytosol)
   Genes: Soil773|Soil773.peg.1763

435. MNXR100842_c
   Myo-Inositol + Nicotinamide adenine dinucleotide -> H+ + Nicotinamide adenine dinucleotide - reduced + 2-Inosose  (cytosol)
   Genes: Soil773|Soil773.peg.1763

436. MNXR102592_c
   CDP-1,2-dihexadecanoylglycerol + Glycerol 3-phosphate -> H+ + CMP + Phosphatidylglycerophosphate (dihexadecanoyl, n-C16:0)  (cytosol)
   Genes: Soil773|Soil773.peg.1346

437. MNXR102563_c
   H2O + Phosphatidylglycerophosphate (dihexadecanoyl, n-C16:0) -> Phosphatidylglycerol (dihexadecanoyl, n-C16:0) + Phosphate  (cytosol)
   Genes: Soil773|Soil773.peg.1750 or Soil773|Soil773.peg.3497

438. MNXR111351_c
   H+ + Malonyl-[acyl-carrier protein] + hexadecanoyl acp <-> a 3-oxooctadecanoyl-[acp] + CO2 + Acyl carrier protein  (cytosol)
   Genes: Soil773|Soil773.peg.1535

439. MNXR122910_c
   H+ + Malonyl-CoA + hexadecanoyl acp <-> a 3-oxooctadecanoyl-[acp] + Coenzyme A + CO2  (cytosol)
   Genes: Soil773|Soil773.peg.1535

440. MNXR111352_c
   H+ + a 3-oxooctadecanoyl-[acp] + Nicotinamide adenine dinucleotide phosphate - reduced <-> Nicotinamide adenine dinucleotide phosphate + (R)-3-Hydroxyoctadecanoyl-[acyl-carrier protein]  (cytosol)
   Genes: Soil773|Soil773.peg.161 or Soil773|Soil773.peg.3753 or Soil773|Soil773.peg.2476

441. MNXR110413_c
   Acetyl-CoA + 7 Malonyl-CoA + Acyl carrier protein <-> 7 Coenzyme A + 7 CO2 + 3,5,7,9,11,13,15-Heptaoxo-hexadecanoyl-[acp]  (cytosol)
   Genes: Soil773|Soil773.peg.3751 or Soil773|Soil773.peg.1535

442. MNXR112693_c
   8 Malonyl-CoA + Acyl carrier protein <-> 8 Coenzyme A + 8 CO2 + 3,5,7,9,11,13,15-Heptaoxo-hexadecanoyl-[acp]  (cytosol)
   Genes: Soil773|Soil773.peg.3751 or Soil773|Soil773.peg.1535

443. MNXR113492_c
   2 Malonyl-[acyl-carrier protein] + 2 a glutaryl-[acp] methyl ester <-> CO2 + Acyl carrier protein + 2 a 3-oxopimeloyl-[acp] methyl ester  (cytosol)
   Genes: Soil773|Soil773.peg.1224 or Soil773|Soil773.peg.3751 or Soil773|Soil773.peg.1535

444. MNXR113492_c
   H+ + 2 Malonyl-[acyl-carrier protein] + 2 a glutaryl-[acp] methyl ester <-> 3 Acetoacetyl-ACP + CO2 + 2 a 3-oxopimeloyl-[acp] methyl ester  (cytosol)
   Genes: Soil773|Soil773.peg.1224

445. MNXR96380_c
   17 H+ + Acetoacetyl-ACP + 5 Malonyl-[acyl-carrier protein] + 12 Nicotinamide adenine dinucleotide phosphate - reduced -> 5 CO2 + 6 H2O + 12 Nicotinamide adenine dinucleotide phosphate + Myristoyl-ACP (n-C14:0ACP) + 5 Acyl carrier protein  (cytosol)
   Genes: (Soil773|Soil773.peg.1601 and Soil773|Soil773.peg.3613) or (Soil773|Soil773.peg.1224 and Soil773|Soil773.peg.1225 and Soil773|Soil773.peg.3753) or (Soil773|Soil773.peg.1224 and Soil773|Soil773.peg.2953 and Soil773|Soil773.peg.3753) or (Soil773|Soil773.peg.1225 and Soil773|Soil773.peg.3751 and Soil773|Soil773.peg.3753) or (Soil773|Soil773.peg.2953 and Soil773|Soil773.peg.3751 and Soil773|Soil773.peg.3753)

446. MNXR99089_c
   H2O + Myristoyl-ACP (n-C14:0ACP) -> H+ + Tetradecanoate (n-C14:0) + Acyl carrier protein  (cytosol)
   Genes: Soil773|Soil773.peg.2336

447. MNXR95855_c
   Pimeloyl-[acyl-carrier protein] + L-Alanine <-> 8 Amino 7 oxononanoate + CO2 + Acyl carrier protein  (cytosol)
   Genes: Soil773|Soil773.peg.1054 or Soil773|Soil773.peg.2467

448. MNXR95855_c
   H+ + Pimeloyl-[acyl-carrier protein] + L-Alanine <-> 8 Amino 7 oxononanoate + 3 Acetoacetyl-ACP + CO2  (cytosol)
   Genes: Soil773|Soil773.peg.2467

449. MNXR96381_c
   16 H+ + Acetoacetyl-ACP + 5 Malonyl-[acyl-carrier protein] + 11 Nicotinamide adenine dinucleotide phosphate - reduced -> 5 CO2 + Cis-tetradec-7-enoyl-[acyl-carrier protein] (n-C14:1) + 6 H2O + 11 Nicotinamide adenine dinucleotide phosphate + 5 Acyl carrier protein  (cytosol)
   Genes: Soil773|Soil773.peg.1224 and Soil773|Soil773.peg.1225 and Soil773|Soil773.peg.2953 and Soil773|Soil773.peg.3753

450. MNXR95560_c
   Cis-tetradec-7-enoyl-[acyl-carrier protein] (n-C14:1) + 1-tetradec-7-enoyl-sn-glycerol 3-phosphate -> 1,2-ditetradec-7-enoyl-sn-glycerol 3-phosphate + Acyl carrier protein  (cytosol)
   Genes: Soil773|Soil773.peg.2638 or Soil773|Soil773.peg.3598

451. MNXR97156_c
   H+ + CTP + 1,2-ditetradec-7-enoyl-sn-glycerol 3-phosphate -> Diphosphate + CDP-1,2-ditetradec-7-enoylglycerol  (cytosol)
   Genes: Soil773|Soil773.peg.2948

452. MNXR102591_c
   CDP-1,2-ditetradec-7-enoylglycerol + Glycerol 3-phosphate -> H+ + CMP + Phosphatidylglycerophosphate (ditetradec-7-enoyl, n-C14:1)  (cytosol)
   Genes: Soil773|Soil773.peg.1346

453. MNXR102562_c
   H2O + Phosphatidylglycerophosphate (ditetradec-7-enoyl, n-C14:1) -> Phosphatidylglycerol (ditetradec-7-enoyl, n-C14:1) + Phosphate  (cytosol)
   Genes: Soil773|Soil773.peg.1750 or Soil773|Soil773.peg.3497

454. MNXR102349_c
   H2O + 1,2-ditetradec-7-enoyl-sn-glycerol 3-phosphate -> 1,2-Diacyl-sn-glycerol (ditetradec-7-enoyl, n-C14:1) + Phosphate  (cytosol)
   Genes: Soil773|Soil773.peg.3497

455. MNXR97093_c
   ATP + 1,2-Diacyl-sn-glycerol (ditetradec-7-enoyl, n-C14:1) -> H+ + ADP + 1,2-ditetradec-7-enoyl-sn-glycerol 3-phosphate  (cytosol)
   Genes: Soil773|Soil773.peg.1656

456. R11922_c
   17-(4-Hydroxyphenyl)heptadecanoate + ATP + Acyl carrier protein <-> Diphosphate + AMP + 17-(4-Hydroxyphenyl)heptadecanoyl-[acp]  (cytosol)
   Genes: Soil773|Soil773.peg.3882

457. R11923_c
   17-(4-Hydroxyphenyl)heptadecanoyl adenylate + Acyl carrier protein <-> AMP + 17-(4-Hydroxyphenyl)heptadecanoyl-[acp]  (cytosol)
   Genes: Soil773|Soil773.peg.3882

458. R11924_c
   19-(4-Hydroxyphenyl)nonadecanoate + ATP + Acyl carrier protein <-> Diphosphate + AMP + 19-(4-Hydroxyphenyl)nonadecanoyl-[acp]  (cytosol)
   Genes: Soil773|Soil773.peg.3882

459. R11925_c
   19-(4-Hydroxyphenyl)nonadecanoyl adenylate + Acyl carrier protein <-> AMP + 19-(4-Hydroxyphenyl)nonadecanoyl-[acp]  (cytosol)
   Genes: Soil773|Soil773.peg.3882

460. MNXR99093_c
   Cis-tetradec-7-enoyl-[acyl-carrier protein] (n-C14:1) + H2O -> H+ + Tetradecenoate (n-C14:1) + Acyl carrier protein  (cytosol)
   Genes: Soil773|Soil773.peg.2336

461. MNXR99856_c
   Cis-tetradec-7-enoyl-[acyl-carrier protein] (n-C14:1) + Glycerol 3-phosphate -> 1-tetradec-7-enoyl-sn-glycerol 3-phosphate + Acyl carrier protein  (cytosol)
   Genes: Soil773|Soil773.peg.3752

462. MNXR96386_c
   20 H+ + Acetoacetyl-ACP + 6 Malonyl-[acyl-carrier protein] + 14 Nicotinamide adenine dinucleotide phosphate - reduced -> 6 CO2 + 7 H2O + Palmitoyl-ACP (n-C16:0ACP) + 14 Nicotinamide adenine dinucleotide phosphate + 6 Acyl carrier protein  (cytosol)
   Genes: (Soil773|Soil773.peg.1601 and Soil773|Soil773.peg.3613) or (Soil773|Soil773.peg.1224 and Soil773|Soil773.peg.1225 and Soil773|Soil773.peg.3753) or (Soil773|Soil773.peg.1224 and Soil773|Soil773.peg.2953 and Soil773|Soil773.peg.3753) or (Soil773|Soil773.peg.1225 and Soil773|Soil773.peg.3751 and Soil773|Soil773.peg.3753) or (Soil773|Soil773.peg.2953 and Soil773|Soil773.peg.3751 and Soil773|Soil773.peg.3753)

463. MNXR99097_c
   H2O + Palmitoyl-ACP (n-C16:0ACP) -> H+ + Hexadecanoate (n-C16:0) + Acyl carrier protein  (cytosol)
   Genes: Soil773|Soil773.peg.2336

464. MNXR99404_c
   3 H+ + Malonyl-[acyl-carrier protein] + Palmitoyl-ACP (n-C16:0ACP) + 2 Nicotinamide adenine dinucleotide phosphate - reduced -> CO2 + H2O + Octadecanoyl-ACP (n-C18:0ACP) + 2 Nicotinamide adenine dinucleotide phosphate + Acyl carrier protein  (cytosol)
   Genes: (Soil773|Soil773.peg.1462 and Soil773|Soil773.peg.2585) or (Soil773|Soil773.peg.1462 and Soil773|Soil773.peg.935)

465. MNXR99860_c
   Octadecanoyl-ACP (n-C18:0ACP) + Glycerol 3-phosphate -> 1-octadecanoyl-sn-glycerol 3-phosphate + Acyl carrier protein  (cytosol)
   Genes: Soil773|Soil773.peg.2306 or Soil773|Soil773.peg.3752

466. MNXR99419_c
   2 H+ + Malonyl-[acyl-carrier protein] + Palmitoyl-ACP (n-C16:0ACP) + Nicotinamide adenine dinucleotide phosphate - reduced -> CO2 + H2O + Nicotinamide adenine dinucleotide phosphate + Cis-octadec-11-enoyl-[acyl-carrier protein] (n-C18:1) + Acyl carrier protein  (cytosol)
   Genes: (Soil773|Soil773.peg.1462 and Soil773|Soil773.peg.2585) or (Soil773|Soil773.peg.1462 and Soil773|Soil773.peg.935)

467. MNXR99862_c
   Glycerol 3-phosphate + Cis-octadec-11-enoyl-[acyl-carrier protein] (n-C18:1) -> 1-octadec-11-enoyl-sn-glycerol 3-phosphate + Acyl carrier protein  (cytosol)
   Genes: Soil773|Soil773.peg.2306 or Soil773|Soil773.peg.3752

468. MNXR99857_c
   Palmitoyl-ACP (n-C16:0ACP) + Glycerol 3-phosphate -> 1-hexadecanoyl-sn-glycerol 3-phosphate + Acyl carrier protein  (cytosol)
   Genes: Soil773|Soil773.peg.2306 or Soil773|Soil773.peg.3752

469. MNXR136208_c
   Palmitoyl-CoA (n-C16:0CoA) + 1-hexadecanoyl-sn-glycerol 3-phosphate -> Coenzyme A + 1,2-dihexadecanoyl-sn-glycerol 3-phosphate  (cytosol)
   Genes: Soil773|Soil773.peg.2638 or Soil773|Soil773.peg.3677

470. MNXR100927_c
   2 H+ + Malonyl-[acyl-carrier protein] + Palmitoyl-ACP (n-C16:0ACP) + Nicotinamide adenine dinucleotide phosphate - reduced -> CO2 + Nicotinamide adenine dinucleotide phosphate + (R)-3-Hydroxyoctadecanoyl-[acyl-carrier protein] + Acyl carrier protein  (cytosol)
   Genes: (Soil773|Soil773.peg.1462 and Soil773|Soil773.peg.2585) or (Soil773|Soil773.peg.1462 and Soil773|Soil773.peg.935) or (Soil773|Soil773.peg.1601 and Soil773|Soil773.peg.3613)

471. MNXR96391_c
   19 H+ + Acetoacetyl-ACP + 6 Malonyl-[acyl-carrier protein] + 13 Nicotinamide adenine dinucleotide phosphate - reduced -> 6 CO2 + 7 H2O + 13 Nicotinamide adenine dinucleotide phosphate + Cis-hexadec-9-enoyl-[acyl-carrier protein] (n-C16:1) + 6 Acyl carrier protein  (cytosol)
   Genes: Soil773|Soil773.peg.1224 and Soil773|Soil773.peg.1225 and Soil773|Soil773.peg.2953 and Soil773|Soil773.peg.3753

472. MNXR95564_c
   Cis-hexadec-9-enoyl-[acyl-carrier protein] (n-C16:1) + 1-hexadec-9-enoyl-sn-glycerol 3-phosphate -> 1,2-dihexadec-9-enoyl-sn-glycerol 3-phosphate + Acyl carrier protein  (cytosol)
   Genes: Soil773|Soil773.peg.2638 or Soil773|Soil773.peg.3598

473. MNXR97159_c
   H+ + CTP + 1,2-dihexadec-9-enoyl-sn-glycerol 3-phosphate -> Diphosphate + CDP-1,2-dihexadec-9-enoylglycerol  (cytosol)
   Genes: Soil773|Soil773.peg.2948

474. MNXR102594_c
   CDP-1,2-dihexadec-9-enoylglycerol + Glycerol 3-phosphate -> H+ + CMP + Phosphatidylglycerophosphate (dihexadec-9-enoyl, n-C16:1)  (cytosol)
   Genes: Soil773|Soil773.peg.1346

475. MNXR102565_c
   H2O + Phosphatidylglycerophosphate (dihexadec-9-enoyl, n-C16:1) -> Phosphatidylglycerol (dihexadec-9-enoyl, n-C16:1) + Phosphate  (cytosol)
   Genes: Soil773|Soil773.peg.1750 or Soil773|Soil773.peg.3497

476. MNXR102353_c
   H2O + 1,2-dihexadec-9-enoyl-sn-glycerol 3-phosphate -> 1,2-Diacyl-sn-glycerol (dihexadec-9-enoyl, n-C16:1) + Phosphate  (cytosol)
   Genes: Soil773|Soil773.peg.3497

477. MNXR97097_c
   ATP + 1,2-Diacyl-sn-glycerol (dihexadec-9-enoyl, n-C16:1) -> H+ + ADP + 1,2-dihexadec-9-enoyl-sn-glycerol 3-phosphate  (cytosol)
   Genes: Soil773|Soil773.peg.1656

478. MNXR99103_c
   H2O + Cis-hexadec-9-enoyl-[acyl-carrier protein] (n-C16:1) -> H+ + Acyl carrier protein + Hexadecenoate (n-C16:1)  (cytosol)
   Genes: Soil773|Soil773.peg.2336

479. MNXR99859_c
   Glycerol 3-phosphate + Cis-hexadec-9-enoyl-[acyl-carrier protein] (n-C16:1) -> 1-hexadec-9-enoyl-sn-glycerol 3-phosphate + Acyl carrier protein  (cytosol)
   Genes: Soil773|Soil773.peg.2306 or Soil773|Soil773.peg.3752

480. MNXR96395_c
   23 H+ + Acetoacetyl-ACP + 7 Malonyl-[acyl-carrier protein] + 16 Nicotinamide adenine dinucleotide phosphate - reduced -> 7 CO2 + 8 H2O + Octadecanoyl-ACP (n-C18:0ACP) + 16 Nicotinamide adenine dinucleotide phosphate + 7 Acyl carrier protein  (cytosol)
   Genes: Soil773|Soil773.peg.1601 and Soil773|Soil773.peg.3613

481. MNXR96398_c
   22 H+ + Acetoacetyl-ACP + 7 Malonyl-[acyl-carrier protein] + 15 Nicotinamide adenine dinucleotide phosphate - reduced -> 7 CO2 + 8 H2O + 15 Nicotinamide adenine dinucleotide phosphate + Cis-octadec-11-enoyl-[acyl-carrier protein] (n-C18:1) + 7 Acyl carrier protein  (cytosol)
   Genes: (Soil773|Soil773.peg.1601 and Soil773|Soil773.peg.3613) or (Soil773|Soil773.peg.1224 and Soil773|Soil773.peg.1225 and Soil773|Soil773.peg.2953 and Soil773|Soil773.peg.3751 and Soil773|Soil773.peg.3753)

482. MNXR94951_c
   Nicotinamide adenine dinucleotide phosphate + R 3 Hydroxybutanoyl acyl carrier protein <-> Acetoacetyl-ACP + Nicotinamide adenine dinucleotide phosphate - reduced  (cytosol)
   Genes: Soil773|Soil773.peg.935 or Soil773|Soil773.peg.2620 or Soil773|Soil773.peg.3839 or Soil773|Soil773.peg.3753 or Soil773|Soil773.peg.2476 or Soil773|Soil773.peg.861 or Soil773|Soil773.peg.2343 or Soil773|Soil773.peg.1331

483. MNXR99398_c
   3 H+ + Malonyl-[acyl-carrier protein] + 2 Nicotinamide adenine dinucleotide phosphate - reduced + Myristoyl-ACP (n-C14:0ACP) -> CO2 + H2O + Palmitoyl-ACP (n-C16:0ACP) + 2 Nicotinamide adenine dinucleotide phosphate + Acyl carrier protein  (cytosol)
   Genes: (Soil773|Soil773.peg.1462 and Soil773|Soil773.peg.2585) or (Soil773|Soil773.peg.1462 and Soil773|Soil773.peg.935)

484. MNXR99418_c
   2 H+ + Malonyl-[acyl-carrier protein] + Nicotinamide adenine dinucleotide phosphate - reduced + Myristoyl-ACP (n-C14:0ACP) -> CO2 + H2O + Nicotinamide adenine dinucleotide phosphate + Cis-hexadec-9-enoyl-[acyl-carrier protein] (n-C16:1) + Acyl carrier protein  (cytosol)
   Genes: (Soil773|Soil773.peg.1462 and Soil773|Soil773.peg.2585) or (Soil773|Soil773.peg.1462 and Soil773|Soil773.peg.935)

485. MNXR99855_c
   Glycerol 3-phosphate + Myristoyl-ACP (n-C14:0ACP) -> 1-tetradecanoyl-sn-glycerol 3-phosphate + Acyl carrier protein  (cytosol)
   Genes: Soil773|Soil773.peg.3752

486. MNXR120588_c
   H+ + 1-tetradecanoyl-sn-glycerol 3-phosphate + Myristoyl ACP -> 1,2-ditetradecanoyl-sn-glycerol 3-phosphate + Acyl carrier protein  (cytosol)
   Genes: Soil773|Soil773.peg.2638 or Soil773|Soil773.peg.3677

487. MNXR120587_c
   H+ + Tetradecanoyl-CoA (n-C14:0CoA) + 1-tetradecanoyl-sn-glycerol 3-phosphate -> Coenzyme A + 1,2-ditetradecanoyl-sn-glycerol 3-phosphate  (cytosol)
   Genes: Soil773|Soil773.peg.3677 or Soil773|Soil773.peg.2638

488. MNXR100926_c
   2 H+ + Malonyl-[acyl-carrier protein] + Nicotinamide adenine dinucleotide phosphate - reduced + Myristoyl-ACP (n-C14:0ACP) -> CO2 + R-3-hydroxypalmitoyl-[acyl-carrier protein] + Nicotinamide adenine dinucleotide phosphate + Acyl carrier protein  (cytosol)
   Genes: (Soil773|Soil773.peg.1462 and Soil773|Soil773.peg.2585) or (Soil773|Soil773.peg.1462 and Soil773|Soil773.peg.935)

489. MNXR101347_c
   H2O + Acetyl-CoA + Glyoxylate -> H+ + Coenzyme A + L-Malate  (cytosol)
   Genes: Soil773|Soil773.peg.3601

490. MNXR99705_c
   H2O + Fumarate <-> L-Malate  (cytosol)
   Genes: Soil773|Soil773.peg.1813 or Soil773|Soil773.peg.3847

491. MNXR101439_c
   Nicotinamide adenine dinucleotide + L-Malate <-> H+ + Nicotinamide adenine dinucleotide - reduced + Oxaloacetate  (cytosol)
   Genes: Soil773|Soil773.peg.3112

492. MNXR96079_c
   2-Oxoglutarate + L-Aspartate <-> Oxaloacetate + L-Glutamate  (cytosol)
   Genes: Soil773|Soil773.peg.2173 or Soil773|Soil773.peg.3111 or Soil773|Soil773.peg.3222 or Soil773|Soil773.peg.3835

493. MNXR102097_c
   H+ + Oxaloacetate -> CO2 + Pyruvate  (cytosol)
   Genes: Soil773|Soil773.peg.3188

494. MNXR102425_c
   Coenzyme A + Pyruvate + Nicotinamide adenine dinucleotide -> Nicotinamide adenine dinucleotide - reduced + CO2 + Acetyl-CoA  (cytosol)
   Genes: Soil773|Soil773.peg.2047 or Soil773|Soil773.peg.2168 or (Soil773|Soil773.peg.2047 and Soil773|Soil773.peg.2048) or (Soil773|Soil773.peg.2168 and Soil773|Soil773.peg.3864) or (Soil773|Soil773.peg.2142 and Soil773|Soil773.peg.2143 and Soil773|Soil773.peg.2168)

495. MNXR132738_c
   H2O + Acetyl-CoA + 3-Methyl-2-oxobutanoate -> H+ + Coenzyme A + 2 Isopropylmalate  (cytosol)
   Genes: Soil773|Soil773.peg.2446

496. MNXR132709_c
   2 Isopropylmalate <-> 2-Isopropylmaleate + H2O  (cytosol)
   Genes: Soil773|Soil773.peg.2449 or Soil773|Soil773.peg.2448 or (Soil773|Soil773.peg.2449 and Soil773|Soil773.peg.2448)

497. MNXR100827_c
   3-Carboxy-2-hydroxy-4-methylpentanoate <-> 2-Isopropylmaleate + H2O  (cytosol)
   Genes: Soil773|Soil773.peg.2448 or Soil773|Soil773.peg.2449 or (Soil773|Soil773.peg.2448 and Soil773|Soil773.peg.2449)

498. MNXR141683_c
   3 Isopropylmalate <-> 2-Isopropylmaleate + H2O  (cytosol)
   Genes: Soil773|Soil773.peg.2449 or Soil773|Soil773.peg.2448 or (Soil773|Soil773.peg.2449 and Soil773|Soil773.peg.2448)

499. MNXR95220_c
   Acetyl-CoA + Carboxybiotin carboxyl carrier protein -> Malonyl-CoA + Holo carboxylase  (cytosol)
   Genes: Soil773|Soil773.peg.3498 and Soil773|Soil773.peg.2960

500. MNXR122922_c
   H+ + Butyryl ACP + Malonyl-CoA <-> Coenzyme A + CO2 + 3-Oxohexanoyl-[acyl-carrier protein]  (cytosol)
   Genes: Soil773|Soil773.peg.1535

501. MNXR122923_c
   H+ + Hexanoyl ACP + Malonyl-CoA <-> Coenzyme A + CO2 + 3-Oxooctanoyl-[acyl-carrier protein]  (cytosol)
   Genes: Soil773|Soil773.peg.1535

502. MNXR122924_c
   H+ + Malonyl-CoA + Octanoyl ACP <-> Coenzyme A + CO2 + 3-Oxodecanoyl-[acyl-carrier protein]  (cytosol)
   Genes: Soil773|Soil773.peg.1535

503. MNXR122925_c
   H+ + Decanoyl ACP + Malonyl-CoA <-> Coenzyme A + CO2 + 3-Oxododecanoyl-[acyl-carrier protein]  (cytosol)
   Genes: Soil773|Soil773.peg.1535

504. MNXR122926_c
   H+ + Malonyl-CoA + Dodecanoyl ACP <-> Coenzyme A + CO2 + 3-Oxotetradecanoyl-[acyl-carrier protein]  (cytosol)
   Genes: Soil773|Soil773.peg.1535

505. MNXR122927_c
   H+ + Malonyl-CoA + Myristoyl ACP <-> Coenzyme A + CO2 + 3-Oxohexadecanoyl-[acyl-carrier protein]  (cytosol)
   Genes: Soil773|Soil773.peg.1535

506. R11671_c
   Acetyl-CoA + Malonyl-CoA <-> 2 Dodecanoyl ACP  (cytosol)
   Genes: Soil773|Soil773.peg.161 or Soil773|Soil773.peg.3753 or Soil773|Soil773.peg.2476 or Soil773|Soil773.peg.3754 or Soil773|Soil773.peg.3751 or Soil773|Soil773.peg.1535 or Soil773|Soil773.peg.3756

507. MNXR135724_c
   H+ + 1-dodecanoyl-sn-glycerol 3-phosphate + Dodecanoyl ACP -> 1,2-didodecanoyl-sn-glycerol 3-phosphate + Acyl carrier protein  (cytosol)
   Genes: Soil773|Soil773.peg.3677 or Soil773|Soil773.peg.2638

508. MNXR97154_c
   H+ + CTP + 1,2-didodecanoyl-sn-glycerol 3-phosphate -> Diphosphate + CDP-1,2-didodecanoylglycerol  (cytosol)
   Genes: Soil773|Soil773.peg.2948

509. MNXR102589_c
   CDP-1,2-didodecanoylglycerol + Glycerol 3-phosphate -> H+ + CMP + Phosphatidylglycerophosphate (didodecanoyl, n-C12:0)  (cytosol)
   Genes: Soil773|Soil773.peg.1346

510. MNXR102560_c
   H2O + Phosphatidylglycerophosphate (didodecanoyl, n-C12:0) -> Phosphatidylglycerol (didodecanoyl, n-C12:0) + Phosphate  (cytosol)
   Genes: Soil773|Soil773.peg.1750 or Soil773|Soil773.peg.3497

511. MNXR102347_c
   H2O + 1,2-didodecanoyl-sn-glycerol 3-phosphate -> 1,2-Diacyl-sn-glycerol (didodecanoyl, n-C12:0) + Phosphate  (cytosol)
   Genes: Soil773|Soil773.peg.3497

512. MNXR97091_c
   ATP + 1,2-Diacyl-sn-glycerol (didodecanoyl, n-C12:0) -> H+ + ADP + 1,2-didodecanoyl-sn-glycerol 3-phosphate  (cytosol)
   Genes: Soil773|Soil773.peg.1656

513. MNXR109082_c
   Malonyl-[acyl-carrier protein] + Dodecanoyl ACP -> CO2 + 3-Oxotetradecanoyl-[acyl-carrier protein] + Acyl carrier protein  (cytosol)
   Genes: Soil773|Soil773.peg.3885 or (Soil773|Soil773.peg.3756 and Soil773|Soil773.peg.1535) or Soil773|Soil773.peg.3751 or Soil773|Soil773.peg.1224

514. MNXR135825_c
   Dodecanoyl ACP + Glycerol 3-phosphate -> 1-dodecanoyl-sn-glycerol 3-phosphate + Acyl carrier protein  (cytosol)
   Genes: Soil773|Soil773.peg.2306

515. MNXR95558_c
   1-dodecanoyl-sn-glycerol 3-phosphate + Dodecanoyl-ACP (n-C12:0ACP) -> 1,2-didodecanoyl-sn-glycerol 3-phosphate + Acyl carrier protein  (cytosol)
   Genes: Soil773|Soil773.peg.2638 or Soil773|Soil773.peg.3598

516. MNXR109082_c
   H+ + 2 Malonyl-[acyl-carrier protein] + 2 Dodecanoyl ACP -> 3 Acetoacetyl-ACP + CO2 + 2 3-Oxotetradecanoyl-[acyl-carrier protein]  (cytosol)
   Genes: Soil773|Soil773.peg.1224

517. MNXR109080_c
   2 Dodecanoyl ACP + Nicotinamide adenine dinucleotide <-> H+ + Nicotinamide adenine dinucleotide - reduced + 2 Trans-Dodec-2-enoyl-[acyl-carrier protein]  (cytosol)
   Genes: Soil773|Soil773.peg.2911

518. MNXR97848_c
   H+ + Trans-Dodec-2-enoyl-[acyl-carrier protein] + Nicotinamide adenine dinucleotide phosphate - reduced -> Nicotinamide adenine dinucleotide phosphate + Dodecanoyl-ACP (n-C12:0ACP)  (cytosol)

519. MNXR99087_c
   H2O + Dodecanoyl-ACP (n-C12:0ACP) -> H+ + Dodecanoate (n-C12:0) + Acyl carrier protein  (cytosol)
   Genes: Soil773|Soil773.peg.2336

520. MNXR99392_c
   3 H+ + Malonyl-[acyl-carrier protein] + 2 Nicotinamide adenine dinucleotide phosphate - reduced + Dodecanoyl-ACP (n-C12:0ACP) -> CO2 + H2O + 2 Nicotinamide adenine dinucleotide phosphate + Myristoyl-ACP (n-C14:0ACP) + Acyl carrier protein  (cytosol)
   Genes: (Soil773|Soil773.peg.1462 and Soil773|Soil773.peg.2585) or (Soil773|Soil773.peg.1462 and Soil773|Soil773.peg.935)

521. MNXR99417_c
   2 H+ + Malonyl-[acyl-carrier protein] + Nicotinamide adenine dinucleotide phosphate - reduced + Dodecanoyl-ACP (n-C12:0ACP) -> CO2 + Cis-tetradec-7-enoyl-[acyl-carrier protein] (n-C14:1) + H2O + Nicotinamide adenine dinucleotide phosphate + Acyl carrier protein  (cytosol)
   Genes: (Soil773|Soil773.peg.1462 and Soil773|Soil773.peg.2585) or (Soil773|Soil773.peg.1462 and Soil773|Soil773.peg.935)

522. MNXR99854_c
   Glycerol 3-phosphate + Dodecanoyl-ACP (n-C12:0ACP) -> 1-dodecanoyl-sn-glycerol 3-phosphate + Acyl carrier protein  (cytosol)
   Genes: Soil773|Soil773.peg.2306 or Soil773|Soil773.peg.3752

523. MNXR100914_c
   2 H+ + Malonyl-[acyl-carrier protein] + Nicotinamide adenine dinucleotide phosphate - reduced + Dodecanoyl-ACP (n-C12:0ACP) -> CO2 + Nicotinamide adenine dinucleotide phosphate + (R)-3-Hydroxytetradecanoyl-[acyl-carrier protein] + Acyl carrier protein  (cytosol)
   Genes: Soil773|Soil773.peg.1535 or (Soil773|Soil773.peg.1224 and Soil773|Soil773.peg.3753) or (Soil773|Soil773.peg.1535 and Soil773|Soil773.peg.161) or (Soil773|Soil773.peg.1535 and Soil773|Soil773.peg.2343) or (Soil773|Soil773.peg.3751 and Soil773|Soil773.peg.3753)

524. MNXR109081_c
   Nicotinamide adenine dinucleotide phosphate + 2 Dodecanoyl ACP <-> H+ + 2 Trans-Dodec-2-enoyl-[acyl-carrier protein] + Nicotinamide adenine dinucleotide phosphate - reduced  (cytosol)
   Genes: Soil773|Soil773.peg.2476 or Soil773|Soil773.peg.718 or Soil773|Soil773.peg.1331 or Soil773|Soil773.peg.2223

525. MNXR96330_c
   ATP + Bicarbonate + Holo carboxylase <-> H+ + Carboxybiotin carboxyl carrier protein + ADP + Phosphate  (cytosol)
   Genes: Soil773|Soil773.peg.3357 and Soil773|Soil773.peg.3359 and Soil773|Soil773.peg.2058

526. MNXR100736_c
   Acetyl-CoA + L-Homoserine -> Coenzyme A + O Acetyl L homoserine  (cytosol)
   Genes: Soil773|Soil773.peg.2759 or Soil773|Soil773.peg.128

527. MNXR95637_c
   L-Cysteine + O Acetyl L homoserine -> H+ + Acetate + L-Cystathionine  (cytosol)
   Genes: Soil773|Soil773.peg.2706

528. MNXR97007_c
   O-Acetyl-L-serine + Hydrogen sulfide <-> Acetate + L-Cysteine  (cytosol)
   Genes: Soil773|Soil773.peg.3852 or Soil773|Soil773.peg.780 or Soil773|Soil773.peg.1217

529. MNXR134353_c
   L-Cysteine + O Acetyl L homoserine <-> H+ + Acetate + Cystathionine  (cytosol)
   Genes: Soil773|Soil773.peg.2760

530. MNXR106854_c
   Butanoyl-CoA + Acetate <-> Acetyl-CoA + Butyrate  (cytosol)
   Genes: Soil773|Soil773.peg.1671

531. MNXR108806_c
   Acetyl-CoA -> H+ + Coenzyme A  (cytosol)
   Genes: Soil773|Soil773.peg.1719 or Soil773|Soil773.peg.1515

532. MNXR123189_c
   Acetyl-CoA + a [BCCP dimer]-N6-carboxybiotinyl-L-lysine -> Malonyl-CoA + a [BCCP dimer]-N6-biotinyl-L-lysine  (cytosol)
   Genes: Soil773|Soil773.peg.2960 or Soil773|Soil773.peg.3498

533. MNXR115738_c
   ATP + Bicarbonate + a [BCCP dimer]-N6-biotinyl-L-lysine -> H+ + ADP + Phosphate + a [BCCP dimer]-N6-carboxybiotinyl-L-lysine  (cytosol)
   Genes: Soil773|Soil773.peg.3359

534. MNXR108806_c
   Acetyl-CoA -> H+ + Coenzyme A + an N-terminal L-alanyl-[S18 protein of 30S ribosome]  (cytosol)
   Genes: Soil773|Soil773.peg.1719

535. MNXR109490_c
   Acetyl-CoA + D-Glucosamine 1-phosphate -> H+ + Coenzyme A + N-Acetyl-alpha-D-glucosamine 1-phosphate  (cytosol)
   Genes: Soil773|Soil773.peg.3625

536. MNXR106519_c
   H+ + UTP + N-Acetyl-alpha-D-glucosamine 1-phosphate -> Diphosphate + 2 UDP-N-acetyl-D-glucosamine  (cytosol)
   Genes: Soil773|Soil773.peg.3625

537. MNXR105032_c
   UDP-N-acetyl-D-glucosamine + Phosphoenolpyruvate <-> UDP N acetylglucosamine enolpyruvate + Phosphate  (cytosol)
   Genes: Soil773|Soil773.peg.255

538. MNXR141983_c
   Nicotinamide adenine dinucleotide phosphate + UDP MurNAc <-> H+ + UDP N acetylglucosamine enolpyruvate + Nicotinamide adenine dinucleotide phosphate - reduced  (cytosol)
   Genes: Soil773|Soil773.peg.864

539. MNXR141027_c
   H+ + UDP N acetylglucosamine enolpyruvate + Nicotinamide adenine dinucleotide phosphate - reduced -> Nicotinamide adenine dinucleotide phosphate + UDP-N-acetyl-α-D-muramate  (cytosol)
   Genes: Soil773|Soil773.peg.864

540. MNXR141024_c
   ATP + L-Alanine + UDP-N-acetyl-α-D-muramate -> H+ + UDP-N-acetyl-α-D-muramoyl-L-alanine + ADP + Phosphate  (cytosol)
   Genes: Soil773|Soil773.peg.1953

541. MNXR105038_c
   UDP-N-acetyl-α-D-muramoyl-L-alanine + ATP + D-Glutamate -> H+ + ADP + Phosphate + UDP-N-acetyl-α-D-muramoyl-L-alanyl-D-glutamate  (cytosol)
   Genes: Soil773|Soil773.peg.1809

542. MNXR107722_c
   ATP + Meso-2,6-Diaminoheptanedioate + UDP-N-acetyl-α-D-muramoyl-L-alanyl-D-glutamate -> H+ + UDP-N-acetylmuramoyl-L-alanyl-D-gamma-glutamyl-meso-2,6-diaminopimelate + ADP + Phosphate  (cytosol)
   Genes: Soil773|Soil773.peg.1958